modelSCE_BGL (edkerk/pcSecYeastSpecies): Transport (part 16 of 40)
Organism: Saccharomyces cerevisiae S288C
9744 reactions and 290 genes.
The model file names no subsystems; reactions are grouped by the subsystem or pathway that their identifiers have in BiGG, VMH, KEGG or MetaCyc, so a group may be only a fragment of its pathway.

3879. YCR024C A mature LDSV Arf1p Sec3p Sec5p Sec6p Sec8p Sec10p Sec15p Exo70p Exo84p Sec4p Chc1p Clc1p
   H2O [cytoplasm] + GTP [cytoplasm] + YCR024C_A_mature [Golgi] -> H+ [cytoplasm] + phosphate [cytoplasm] + GDP [cytoplasm] + YCR024C_A_folding [cell envelope]

3880. r_0227_1_complex_formation
   YCR024C_A_folding [cell envelope] + YEL017C_A_folding [cell envelope] + YGL008C_folding [cell envelope] -> r_0227_1_complex [cytoplasm]

3881. r_0227_2_complex_formation
   YCR024C_A_folding [cell envelope] + YEL017C_A_folding [cell envelope] + YPL036W_folding [cell envelope] -> r_0227_2_complex [cytoplasm]

3882. YCR028C Signal peptidase
   H2O [cytoplasm] + YCR028C_translocate_3 [cytoplasm] -> YCR028C [endoplasmic reticulum] + YCR028C_sp [endoplasmic reticulum]

3883. YCR028C_export sp to cytosol
   YCR028C_sp [endoplasmic reticulum] -> YCR028C_sp [cytoplasm]

3884. YCR028C_Survaliancecplx formation of misfoled protein_Yos9p_Hrd1p_Hrd3p
   8 Ubiquitin_for_Transfer [cytoplasm] + YCR028C_misf_G5 [endoplasmic reticulum] -> 8 Ubiquitin [cytoplasm] + YCR028C_misf_G6 [cytoplasm]

3885. YCR028C_COPII_common_ERGLA_Sec12p_Sar1p_Sec23p_Sec24p_Erv29p COPII formation
   YCR028C_COP_coated [endoplasmic reticulum] -> YCR028C_COP_coated [cytoplasm]

3886. YCR028C_COPII_common_ERGLA_Ypt1p_Uso1p_bug1p_Bet3p_Bet5p_Trs20p_Trs23p_Trs31p_Trs33p COPII fusion
   H2O [cytoplasm] + GTP [cytoplasm] + YCR028C_COP_coated [cytoplasm] -> H+ [cytoplasm] + phosphate [cytoplasm] + GDP [cytoplasm] + YCR028C [Golgi]

3887. YCR028C mature LDSV Arf1p Sec3p Sec5p Sec6p Sec8p Sec10p Sec15p Exo70p Exo84p Sec4p Chc1p Clc1p
   H2O [cytoplasm] + GTP [cytoplasm] + YCR028C_mature [Golgi] -> H+ [cytoplasm] + phosphate [cytoplasm] + GDP [cytoplasm] + YCR028C_folding [cell envelope]

3888. r_1241_fwd_complex_formation
   YCR028C_folding [cell envelope] -> r_1241_fwd_complex [cytoplasm]

3889. r_1241_rvs_complex_formation
   YCR028C_folding [cell envelope] -> r_1241_rvs_complex [cytoplasm]

3890. YCR034W_Post_translation_PSTA_sec_BIP_NEFS_complex
   9 H2O [cytoplasm] + 9 ATP [cytoplasm] + YCR034W_translocate_3 [cytoplasm] -> 9 H+ [cytoplasm] + 9 phosphate [cytoplasm] + 9 ADP [cytoplasm] + YCR034W [endoplasmic reticulum]

3891. YCR034W_ERADM_sec_Sbh1p_Sss1p_Ssh1p_Cdc48p_Ubx2p_Ufd1p_Npl4p_complex
   8 Ubiquitin_for_Transfer [cytoplasm] + YCR034W_misf_G5 [endoplasmic reticulum] -> 8 Ubiquitin [cytoplasm] + YCR034W_misf_G6 [cytoplasm]

3892. YCR034W_COPII_common_ERGLA_Sec12p_Sar1p_Sec23p_Sec24p_Erv29p COPII formation
   YCR034W_COP_coated [endoplasmic reticulum] -> YCR034W_COP_coated [cytoplasm]

3893. YCR034W_COPII_common_ERGLA_Ypt1p_Uso1p_bug1p_Bet3p_Bet5p_Trs20p_Trs23p_Trs31p_Trs33p COPII fusion
   H2O [cytoplasm] + GTP [cytoplasm] + YCR034W_COP_coated [cytoplasm] -> H+ [cytoplasm] + phosphate [cytoplasm] + GDP [cytoplasm] + YCR034W [Golgi]

3894. YCR034W mature GLER COPI formation Arf1p Gea1p Gea2p Rer1p Erd2p Cop1p Sec26p Sec27p Sec21p Ret2p Sec28p Ret3p
   2 H2O [cytoplasm] + 2 GTP [cytoplasm] + YCR034W_mature [Golgi] -> 2 H+ [cytoplasm] + 2 phosphate [cytoplasm] + 2 GDP [cytoplasm] + YCR034W_mature_COPI_G1 [cytoplasm]

3895. YCR034W mature GLER COPI uncoating and fission Rer1p Ret2p Cop1p Sec27p Sec21p Bet1p
   YCR034W_mature_COPI_G1 [cytoplasm] -> YCR034W_mature [endoplasmic reticulum]

3896. YCR037C_Post_translation_PSTA_sec_BIP_NEFS_complex
   23 H2O [cytoplasm] + 23 ATP [cytoplasm] + YCR037C_translocate_3 [cytoplasm] -> 23 H+ [cytoplasm] + 23 phosphate [cytoplasm] + 23 ADP [cytoplasm] + YCR037C [endoplasmic reticulum]

3897. YCR037C_M9_Survaliancecplx formation of misfoled protein_Yos9p_Hrd1p_Hrd3p
   8 Ubiquitin_for_Transfer [cytoplasm] + YCR037C_M9_misf_G5 [endoplasmic reticulum] -> 8 Ubiquitin [cytoplasm] + YCR037C_M9_misf_G6 [cytoplasm]

3898. YCR037C M9 ERAD sec Dsk2p Rad23p Png1p Uba1p complex
   YCR037C_M9_misf_G6 [cytoplasm] -> 6 N-acetyl-alpha-D-glucosamine 1-phosphate [cytoplasm] + 21 D-mannose [endoplasmic reticulum] + YCR037C_misfolding [cytoplasm]

3899. YCR037C_M8_COPII_common_ERGLA_Sec12p_Sar1p_Sec23p_Sec24p_Erv29p COPII formation
   YCR037C_M8_COP_coated [endoplasmic reticulum] -> YCR037C_M8_COP_coated [cytoplasm]

3900. YCR037C_M8_COPII_common_ERGLA_Ypt1p_Uso1p_bug1p_Bet3p_Bet5p_Trs20p_Trs23p_Trs31p_Trs33p COPII fusion
   H2O [cytoplasm] + GTP [cytoplasm] + YCR037C_M8_COP_coated [cytoplasm] -> H+ [cytoplasm] + phosphate [cytoplasm] + GDP [cytoplasm] + YCR037C_M8 [Golgi]

3901. YCR037C M8 GNG G4 mature LDSV Arf1p Sec3p Sec5p Sec6p Sec8p Sec10p Sec15p Exo70p Exo84p Sec4p Chc1p Clc1p
   H2O [cytoplasm] + GTP [cytoplasm] + YCR037C_M8_GNG_G4_mature [Golgi] -> H+ [cytoplasm] + phosphate [cytoplasm] + GDP [cytoplasm] + YCR037C_folding [cell envelope]

3902. r_1244_2_fwd_complex_formation
   YCR037C_folding [cell envelope] -> r_1244_2_fwd_complex [cytoplasm]

3903. r_1244_2_rvs_complex_formation
   YCR037C_folding [cell envelope] -> r_1244_2_rvs_complex [cytoplasm]

3904. r_3605_1_fwd_complex_formation
   YCR037C_folding [cell envelope] -> r_3605_1_fwd_complex [cytoplasm]

3905. r_3605_1_rvs_complex_formation
   YCR037C_folding [cell envelope] -> r_3605_1_rvs_complex [cytoplasm]

3906. YCR048W_Post_translation_PSTA_sec_BIP_NEFS_complex
   15 H2O [cytoplasm] + 15 ATP [cytoplasm] + YCR048W_translocate_3 [cytoplasm] -> 15 H+ [cytoplasm] + 15 phosphate [cytoplasm] + 15 ADP [cytoplasm] + YCR048W [endoplasmic reticulum]

3907. YCR048W_ERADM_sec_Sbh1p_Sss1p_Ssh1p_Cdc48p_Ubx2p_Ufd1p_Npl4p_complex
   8 Ubiquitin_for_Transfer [cytoplasm] + YCR048W_misf_G5 [endoplasmic reticulum] -> 8 Ubiquitin [cytoplasm] + YCR048W_misf_G6 [cytoplasm]

3908. YCR048W_COPII_common_ERGLA_Sec12p_Sar1p_Sec23p_Sec24p_Erv29p COPII formation
   YCR048W_COP_coated [endoplasmic reticulum] -> YCR048W_COP_coated [cytoplasm]

3909. YCR048W_COPII_common_ERGLA_Ypt1p_Uso1p_bug1p_Bet3p_Bet5p_Trs20p_Trs23p_Trs31p_Trs33p COPII fusion
   H2O [cytoplasm] + GTP [cytoplasm] + YCR048W_COP_coated [cytoplasm] -> H+ [cytoplasm] + phosphate [cytoplasm] + GDP [cytoplasm] + YCR048W [Golgi]

3910. YCR048W mature GLER COPI formation Arf1p Gea1p Gea2p Rer1p Erd2p Cop1p Sec26p Sec27p Sec21p Ret2p Sec28p Ret3p
   2 H2O [cytoplasm] + 2 GTP [cytoplasm] + YCR048W_mature [Golgi] -> 2 H+ [cytoplasm] + 2 phosphate [cytoplasm] + 2 GDP [cytoplasm] + YCR048W_mature_COPI_G1 [cytoplasm]

3911. YCR048W mature GLER COPI uncoating and fission Rer1p Ret2p Cop1p Sec27p Sec21p Bet1p
   YCR048W_mature_COPI_G1 [cytoplasm] -> YCR048W_mature [endoplasmic reticulum]

3912. YCR048W_mature_GLER3_final demand
   YCR048W_mature [endoplasmic reticulum] -> YCR048W_folding [endoplasmic reticulum membrane]

3913. r_0126_fwd_complex_formation
   YCR048W_folding [endoplasmic reticulum membrane] -> r_0126_fwd_complex [cytoplasm]

3914. r_0126_rvs_complex_formation
   YCR048W_folding [endoplasmic reticulum membrane] -> r_0126_rvs_complex [cytoplasm]

3915. r_0127_1_fwd_complex_formation
   YCR048W_folding [endoplasmic reticulum membrane] -> r_0127_1_fwd_complex [cytoplasm]

3916. r_0127_1_rvs_complex_formation
   YCR048W_folding [endoplasmic reticulum membrane] -> r_0127_1_rvs_complex [cytoplasm]

3917. r_0128_fwd_complex_formation
   YCR048W_folding [endoplasmic reticulum membrane] -> r_0128_fwd_complex [cytoplasm]

3918. r_0128_rvs_complex_formation
   YCR048W_folding [endoplasmic reticulum membrane] -> r_0128_rvs_complex [cytoplasm]

3919. r_0129_fwd_complex_formation
   YCR048W_folding [endoplasmic reticulum membrane] -> r_0129_fwd_complex [cytoplasm]

3920. r_0129_rvs_complex_formation
   YCR048W_folding [endoplasmic reticulum membrane] -> r_0129_rvs_complex [cytoplasm]

3921. r_0130_fwd_complex_formation
   YCR048W_folding [endoplasmic reticulum membrane] -> r_0130_fwd_complex [cytoplasm]

3922. r_0130_rvs_complex_formation
   YCR048W_folding [endoplasmic reticulum membrane] -> r_0130_rvs_complex [cytoplasm]

3923. r_0131_fwd_complex_formation
   YCR048W_folding [endoplasmic reticulum membrane] -> r_0131_fwd_complex [cytoplasm]

3924. r_0131_rvs_complex_formation
   YCR048W_folding [endoplasmic reticulum membrane] -> r_0131_rvs_complex [cytoplasm]

3925. r_0132_1_fwd_complex_formation
   YCR048W_folding [endoplasmic reticulum membrane] -> r_0132_1_fwd_complex [cytoplasm]

3926. r_0132_1_rvs_complex_formation
   YCR048W_folding [endoplasmic reticulum membrane] -> r_0132_1_rvs_complex [cytoplasm]

3927. r_0133_fwd_complex_formation
   YCR048W_folding [endoplasmic reticulum membrane] -> r_0133_fwd_complex [cytoplasm]

3928. r_0133_rvs_complex_formation
   YCR048W_folding [endoplasmic reticulum membrane] -> r_0133_rvs_complex [cytoplasm]

3929. r_0134_fwd_complex_formation
   YCR048W_folding [endoplasmic reticulum membrane] -> r_0134_fwd_complex [cytoplasm]

3930. r_0134_rvs_complex_formation
   YCR048W_folding [endoplasmic reticulum membrane] -> r_0134_rvs_complex [cytoplasm]

3931. r_0135_fwd_complex_formation
   YCR048W_folding [endoplasmic reticulum membrane] -> r_0135_fwd_complex [cytoplasm]

3932. r_0135_rvs_complex_formation
   YCR048W_folding [endoplasmic reticulum membrane] -> r_0135_rvs_complex [cytoplasm]

3933. r_2368_1_complex_formation
   YCR048W_folding [endoplasmic reticulum membrane] -> r_2368_1_complex [cytoplasm]

3934. r_2369_1_complex_formation
   YCR048W_folding [endoplasmic reticulum membrane] -> r_2369_1_complex [cytoplasm]

3935. r_2370_1_complex_formation
   YCR048W_folding [endoplasmic reticulum membrane] -> r_2370_1_complex [cytoplasm]

3936. r_2371_1_complex_formation
   YCR048W_folding [endoplasmic reticulum membrane] -> r_2371_1_complex [cytoplasm]

3937. r_2372_1_complex_formation
   YCR048W_folding [endoplasmic reticulum membrane] -> r_2372_1_complex [cytoplasm]

3938. r_2373_1_complex_formation
   YCR048W_folding [endoplasmic reticulum membrane] -> r_2373_1_complex [cytoplasm]

3939. r_2374_1_complex_formation
   YCR048W_folding [endoplasmic reticulum membrane] -> r_2374_1_complex [cytoplasm]

3940. r_2375_1_complex_formation
   YCR048W_folding [endoplasmic reticulum membrane] -> r_2375_1_complex [cytoplasm]

3941. r_2376_1_complex_formation
   YCR048W_folding [endoplasmic reticulum membrane] -> r_2376_1_complex [cytoplasm]

3942. r_2377_1_complex_formation
   YCR048W_folding [endoplasmic reticulum membrane] -> r_2377_1_complex [cytoplasm]

3943. r_2378_1_complex_formation
   YCR048W_folding [endoplasmic reticulum membrane] -> r_2378_1_complex [cytoplasm]

3944. r_2379_1_complex_formation
   YCR048W_folding [endoplasmic reticulum membrane] -> r_2379_1_complex [cytoplasm]

3945. r_2380_1_complex_formation
   YCR048W_folding [endoplasmic reticulum membrane] -> r_2380_1_complex [cytoplasm]

3946. r_2381_1_complex_formation
   YCR048W_folding [endoplasmic reticulum membrane] -> r_2381_1_complex [cytoplasm]

3947. r_2382_1_complex_formation
   YCR048W_folding [endoplasmic reticulum membrane] -> r_2382_1_complex [cytoplasm]

3948. r_2383_1_complex_formation
   YCR048W_folding [endoplasmic reticulum membrane] -> r_2383_1_complex [cytoplasm]

3949. r_2384_1_complex_formation
   YCR048W_folding [endoplasmic reticulum membrane] -> r_2384_1_complex [cytoplasm]

3950. r_2385_1_complex_formation
   YCR048W_folding [endoplasmic reticulum membrane] -> r_2385_1_complex [cytoplasm]

3951. r_2386_1_complex_formation
   YCR048W_folding [endoplasmic reticulum membrane] -> r_2386_1_complex [cytoplasm]

3952. r_2387_1_complex_formation
   YCR048W_folding [endoplasmic reticulum membrane] -> r_2387_1_complex [cytoplasm]

3953. r_2388_1_complex_formation
   YCR048W_folding [endoplasmic reticulum membrane] -> r_2388_1_complex [cytoplasm]

3954. r_2389_1_complex_formation
   YCR048W_folding [endoplasmic reticulum membrane] -> r_2389_1_complex [cytoplasm]

3955. r_2390_1_complex_formation
   YCR048W_folding [endoplasmic reticulum membrane] -> r_2390_1_complex [cytoplasm]

3956. r_2391_1_complex_formation
   YCR048W_folding [endoplasmic reticulum membrane] -> r_2391_1_complex [cytoplasm]

3957. r_2392_1_complex_formation
   YCR048W_folding [endoplasmic reticulum membrane] -> r_2392_1_complex [cytoplasm]

3958. r_2393_1_complex_formation
   YCR048W_folding [endoplasmic reticulum membrane] -> r_2393_1_complex [cytoplasm]

3959. r_2394_1_complex_formation
   YCR048W_folding [endoplasmic reticulum membrane] -> r_2394_1_complex [cytoplasm]

3960. r_2395_1_complex_formation
   YCR048W_folding [endoplasmic reticulum membrane] -> r_2395_1_complex [cytoplasm]

3961. r_2396_1_complex_formation
   YCR048W_folding [endoplasmic reticulum membrane] -> r_2396_1_complex [cytoplasm]

3962. r_2397_1_complex_formation
   YCR048W_folding [endoplasmic reticulum membrane] -> r_2397_1_complex [cytoplasm]

3963. Importing YCR053W into n
   YCR053W_peptide [cytoplasm] -> YCR053W_peptide [nucleus]

3964. export YCR053W subunit from n
   YCR053W_subunit [nucleus] -> YCR053W_subunit [cytoplasm]

3965. YCR068W Signal peptidase
   H2O [cytoplasm] + YCR068W_translocate_3 [cytoplasm] -> YCR068W [endoplasmic reticulum] + YCR068W_sp [endoplasmic reticulum]

3966. YCR068W_export sp to cytosol
   YCR068W_sp [endoplasmic reticulum] -> YCR068W_sp [cytoplasm]

3967. YCR068W M9 ERADM sec Sbh1p Sss1p Ssh1p Cdc48p Ubx2p Ufd1p Npl4p complex
   8 Ubiquitin_for_Transfer [cytoplasm] + YCR068W_M9_misf_G5 [endoplasmic reticulum] -> 8 Ubiquitin [cytoplasm] + YCR068W_M9_misf_G6 [cytoplasm]

3968. YCR068W M9 ERAD sec Dsk2p Rad23p Png1p Uba1p complex
   YCR068W_M9_misf_G6 [cytoplasm] -> 6 N-acetyl-alpha-D-glucosamine 1-phosphate [cytoplasm] + 21 D-mannose [endoplasmic reticulum] + YCR068W_misfolding [cytoplasm]

3969. YCR068W_M8_COPII_common_ERGLA_Sec12p_Sar1p_Sec23p_Sec24p_Erv29p COPII formation
   YCR068W_M8_COP_coated [endoplasmic reticulum] -> YCR068W_M8_COP_coated [cytoplasm]

3970. YCR068W_M8_COPII_common_ERGLA_Ypt1p_Uso1p_bug1p_Bet3p_Bet5p_Trs20p_Trs23p_Trs31p_Trs33p COPII fusion
   H2O [cytoplasm] + GTP [cytoplasm] + YCR068W_M8_COP_coated [cytoplasm] -> H+ [cytoplasm] + phosphate [cytoplasm] + GDP [cytoplasm] + YCR068W_M8 [Golgi]

3971. YCR068W M8 GNG G4 mature GLER COPI formation Arf1p Gea1p Gea2p Rer1p Erd2p Cop1p Sec26p Sec27p Sec21p Ret2p Sec28p Ret3p
   2 H2O [cytoplasm] + 2 GTP [cytoplasm] + YCR068W_M8_GNG_G4_mature [Golgi] -> 2 H+ [cytoplasm] + 2 phosphate [cytoplasm] + 2 GDP [cytoplasm] + YCR068W_M8_GNG_G4_mature_COPI_G1 [cytoplasm]

3972. YCR068W M8 GNG G4 mature GLER COPI uncoating and fission Rer1p Ret2p Cop1p Sec27p Sec21p Bet1p
   YCR068W_M8_GNG_G4_mature_COPI_G1 [cytoplasm] -> YCR068W_mature [endoplasmic reticulum]

3973. YCR068W_M8_GNG_G4_mature_GLER3_final demand
   YCR068W_mature [endoplasmic reticulum] -> YCR068W_folding [endoplasmic reticulum membrane]

3974. r_3264_5_complex_formation
   YCR068W_folding [endoplasmic reticulum membrane] -> r_3264_5_complex [cytoplasm]

3975. r_3297_1_complex_formation
   YCR068W_folding [endoplasmic reticulum membrane] -> r_3297_1_complex [cytoplasm]

3976. YCR075C_Post_translation_PSTA_sec_BIP_NEFS_complex
   7 H2O [cytoplasm] + 7 ATP [cytoplasm] + YCR075C_translocate_3 [cytoplasm] -> 7 H+ [cytoplasm] + 7 phosphate [cytoplasm] + 7 ADP [cytoplasm] + YCR075C [endoplasmic reticulum]

3977. YCR075C M9 ERADM sec Sbh1p Sss1p Ssh1p Cdc48p Ubx2p Ufd1p Npl4p complex
   8 Ubiquitin_for_Transfer [cytoplasm] + YCR075C_M9_misf_G5 [endoplasmic reticulum] -> 8 Ubiquitin [cytoplasm] + YCR075C_M9_misf_G6 [cytoplasm]

3978. YCR075C M9 ERAD sec Dsk2p Rad23p Png1p Uba1p complex
   YCR075C_M9_misf_G6 [cytoplasm] -> 2 N-acetyl-alpha-D-glucosamine 1-phosphate [cytoplasm] + 7 D-mannose [endoplasmic reticulum] + YCR075C_misfolding [cytoplasm]

3979. YCR075C_M8_COPII_common_ERGLA_Sec12p_Sar1p_Sec23p_Sec24p_Erv29p COPII formation
   YCR075C_M8_COP_coated [endoplasmic reticulum] -> YCR075C_M8_COP_coated [cytoplasm]

3980. YCR075C_M8_COPII_common_ERGLA_Ypt1p_Uso1p_bug1p_Bet3p_Bet5p_Trs20p_Trs23p_Trs31p_Trs33p COPII fusion
   H2O [cytoplasm] + GTP [cytoplasm] + YCR075C_M8_COP_coated [cytoplasm] -> H+ [cytoplasm] + phosphate [cytoplasm] + GDP [cytoplasm] + YCR075C_M8 [Golgi]

3981. YCR075C M8 GNG G4 mature GLER COPI formation Arf1p Gea1p Gea2p Rer1p Erd2p Cop1p Sec26p Sec27p Sec21p Ret2p Sec28p Ret3p
   2 H2O [cytoplasm] + 2 GTP [cytoplasm] + YCR075C_M8_GNG_G4_mature [Golgi] -> 2 H+ [cytoplasm] + 2 phosphate [cytoplasm] + 2 GDP [cytoplasm] + YCR075C_M8_GNG_G4_mature_COPI_G1 [cytoplasm]

3982. YCR075C M8 GNG G4 mature GLER COPI uncoating and fission Rer1p Ret2p Cop1p Sec27p Sec21p Bet1p
   YCR075C_M8_GNG_G4_mature_COPI_G1 [cytoplasm] -> YCR075C_mature [endoplasmic reticulum]

3983. YCR075C_M8_GNG_G4_mature_GLER3_final demand
   YCR075C_mature [endoplasmic reticulum] -> YCR075C_folding [endoplasmic reticulum membrane]

3984. r_1193_complex_formation
   YCR075C_folding [endoplasmic reticulum membrane] -> r_1193_complex [cytoplasm]

3985. YCR083W_Post_translation_PSTA_sec_BIP_NEFS_complex
   3 H2O [cytoplasm] + 3 ATP [cytoplasm] + YCR083W_translocate_3 [cytoplasm] -> 3 H+ [cytoplasm] + 3 phosphate [cytoplasm] + 3 ADP [cytoplasm] + YCR083W [endoplasmic reticulum]

3986. YCR083W_DSB_Survaliancecplx formation of misfoled protein_Yos9p_Hrd1p_Hrd3p
   8 Ubiquitin_for_Transfer [cytoplasm] + YCR083W_DSB_misf_G5 [endoplasmic reticulum] -> 8 Ubiquitin [cytoplasm] + YCR083W_DSB_misf_G6 [cytoplasm]

3987. YCR083W_DSB_COPII_common_ERGLA_Sec12p_Sar1p_Sec23p_Sec24p_Erv29p COPII formation
   YCR083W_DSB_COP_coated [endoplasmic reticulum] -> YCR083W_DSB_COP_coated [cytoplasm]

3988. YCR083W_DSB_COPII_common_ERGLA_Ypt1p_Uso1p_bug1p_Bet3p_Bet5p_Trs20p_Trs23p_Trs31p_Trs33p COPII fusion
   H2O [cytoplasm] + GTP [cytoplasm] + YCR083W_DSB_COP_coated [cytoplasm] -> H+ [cytoplasm] + phosphate [cytoplasm] + GDP [cytoplasm] + YCR083W_DSB [Golgi]

3989. YCR083W DSB mature transportFromGolgiToOthercompartment
   YCR083W_DSB_mature [Golgi] -> YCR083W_folding [mitochondrion]

3990. r_0551_complex_formation
   YBL064C_folding [mitochondrion] + 2 YCR083W_folding [mitochondrion] -> r_0551_complex [cytoplasm]

3991. r_1039_1_complex_formation
   2 YCR083W_folding [mitochondrion] + 2 YHR106W_folding [mitochondrion] -> r_1039_1_complex [cytoplasm]

3992. r_1039_2_complex_formation
   2 YPL091W_folding [cytoplasm] + 2 YCR083W_folding [mitochondrion] -> r_1039_2_complex [cytoplasm]

3993. YCR098C_Post_translation_PSTA_sec_BIP_NEFS_complex
   13 H2O [cytoplasm] + 13 ATP [cytoplasm] + YCR098C_translocate_3 [cytoplasm] -> 13 H+ [cytoplasm] + 13 phosphate [cytoplasm] + 13 ADP [cytoplasm] + YCR098C [endoplasmic reticulum]

3994. YCR098C_M9_Survaliancecplx formation of misfoled protein_Yos9p_Hrd1p_Hrd3p
   8 Ubiquitin_for_Transfer [cytoplasm] + YCR098C_M9_misf_G5 [endoplasmic reticulum] -> 8 Ubiquitin [cytoplasm] + YCR098C_M9_misf_G6 [cytoplasm]

3995. YCR098C M9 ERAD sec Dsk2p Rad23p Png1p Uba1p complex
   YCR098C_M9_misf_G6 [cytoplasm] -> 2 N-acetyl-alpha-D-glucosamine 1-phosphate [cytoplasm] + 7 D-mannose [endoplasmic reticulum] + YCR098C_misfolding [cytoplasm]

3996. YCR098C_M8_COPII_common_ERGLA_Sec12p_Sar1p_Sec23p_Sec24p_Erv29p COPII formation
   YCR098C_M8_COP_coated [endoplasmic reticulum] -> YCR098C_M8_COP_coated [cytoplasm]

3997. YCR098C_M8_COPII_common_ERGLA_Ypt1p_Uso1p_bug1p_Bet3p_Bet5p_Trs20p_Trs23p_Trs31p_Trs33p COPII fusion
   H2O [cytoplasm] + GTP [cytoplasm] + YCR098C_M8_COP_coated [cytoplasm] -> H+ [cytoplasm] + phosphate [cytoplasm] + GDP [cytoplasm] + YCR098C_M8 [Golgi]

3998. YCR098C M8 GNG G4 mature LDSV Arf1p Sec3p Sec5p Sec6p Sec8p Sec10p Sec15p Exo70p Exo84p Sec4p Chc1p Clc1p
   H2O [cytoplasm] + GTP [cytoplasm] + YCR098C_M8_GNG_G4_mature [Golgi] -> H+ [cytoplasm] + phosphate [cytoplasm] + GDP [cytoplasm] + YCR098C_folding [cell envelope]

3999. r_1169_fwd_complex_formation
   YCR098C_folding [cell envelope] -> r_1169_fwd_complex [cytoplasm]

4000. r_1169_rvs_complex_formation
   YCR098C_folding [cell envelope] -> r_1169_rvs_complex [cytoplasm]

4001. r_1170_fwd_complex_formation
   YCR098C_folding [cell envelope] -> r_1170_fwd_complex [cytoplasm]

4002. r_1170_rvs_complex_formation
   YCR098C_folding [cell envelope] -> r_1170_rvs_complex [cytoplasm]

4003. r_3606_fwd_complex_formation
   YCR098C_folding [cell envelope] -> r_3606_fwd_complex [cytoplasm]

4004. r_3606_rvs_complex_formation
   YCR098C_folding [cell envelope] -> r_3606_rvs_complex [cytoplasm]

4005. r_3607_fwd_complex_formation
   YCR098C_folding [cell envelope] -> r_3607_fwd_complex [cytoplasm]

4006. r_3607_rvs_complex_formation
   YCR098C_folding [cell envelope] -> r_3607_rvs_complex [cytoplasm]

4007. Importing YDL004W into m
   YDL004W_peptide [cytoplasm] -> YDL004W_peptide [mitochondrion]

4008. export YDL004W subunit from m
   YDL004W_subunit [mitochondrion] -> YDL004W_subunit [cytoplasm]

4009. YDL015C_Post_translation_PSTA_sec_BIP_NEFS_complex
   8 H2O [cytoplasm] + 8 ATP [cytoplasm] + YDL015C_translocate_3 [cytoplasm] -> 8 H+ [cytoplasm] + 8 phosphate [cytoplasm] + 8 ADP [cytoplasm] + YDL015C [endoplasmic reticulum]

4010. YDL015C_ERADM_sec_Sbh1p_Sss1p_Ssh1p_Cdc48p_Ubx2p_Ufd1p_Npl4p_complex
   8 Ubiquitin_for_Transfer [cytoplasm] + YDL015C_misf_G5 [endoplasmic reticulum] -> 8 Ubiquitin [cytoplasm] + YDL015C_misf_G6 [cytoplasm]

4011. YDL015C_COPII_common_ERGLA_Sec12p_Sar1p_Sec23p_Sec24p_Erv29p COPII formation
   YDL015C_COP_coated [endoplasmic reticulum] -> YDL015C_COP_coated [cytoplasm]

4012. YDL015C_COPII_common_ERGLA_Ypt1p_Uso1p_bug1p_Bet3p_Bet5p_Trs20p_Trs23p_Trs31p_Trs33p COPII fusion
   H2O [cytoplasm] + GTP [cytoplasm] + YDL015C_COP_coated [cytoplasm] -> H+ [cytoplasm] + phosphate [cytoplasm] + GDP [cytoplasm] + YDL015C [Golgi]

4013. YDL015C mature GLER COPI formation Arf1p Gea1p Gea2p Rer1p Erd2p Cop1p Sec26p Sec27p Sec21p Ret2p Sec28p Ret3p
   2 H2O [cytoplasm] + 2 GTP [cytoplasm] + YDL015C_mature [Golgi] -> 2 H+ [cytoplasm] + 2 phosphate [cytoplasm] + 2 GDP [cytoplasm] + YDL015C_mature_COPI_G1 [cytoplasm]

4014. YDL015C mature GLER COPI uncoating and fission Rer1p Ret2p Cop1p Sec27p Sec21p Bet1p
   YDL015C_mature_COPI_G1 [cytoplasm] -> YDL015C_mature [endoplasmic reticulum]

4015. YDL015C_mature_GLER3_final demand
   YDL015C_mature [endoplasmic reticulum] -> YDL015C_folding [endoplasmic reticulum membrane]

4016. r_2175_complex_formation
   YDL015C_folding [endoplasmic reticulum membrane] -> r_2175_complex [cytoplasm]

4017. r_2176_complex_formation
   YDL015C_folding [endoplasmic reticulum membrane] -> r_2176_complex [cytoplasm]

4018. r_2177_complex_formation
   YDL015C_folding [endoplasmic reticulum membrane] -> r_2177_complex [cytoplasm]

4019. r_2178_complex_formation
   YDL015C_folding [endoplasmic reticulum membrane] -> r_2178_complex [cytoplasm]

4020. r_2179_complex_formation
   YDL015C_folding [endoplasmic reticulum membrane] -> r_2179_complex [cytoplasm]

4021. r_2180_complex_formation
   YDL015C_folding [endoplasmic reticulum membrane] -> r_2180_complex [cytoplasm]

4022. r_2181_complex_formation
   YDL015C_folding [endoplasmic reticulum membrane] -> r_2181_complex [cytoplasm]

4023. YDL024C Signal peptidase
   H2O [cytoplasm] + YDL024C_translocate_3 [cytoplasm] -> YDL024C [endoplasmic reticulum] + YDL024C_sp [endoplasmic reticulum]

4024. YDL024C_export sp to cytosol
   YDL024C_sp [endoplasmic reticulum] -> YDL024C_sp [cytoplasm]

4025. YDL024C_M9_Survaliancecplx formation of misfoled protein_Yos9p_Hrd1p_Hrd3p
   8 Ubiquitin_for_Transfer [cytoplasm] + YDL024C_M9_misf_G5 [endoplasmic reticulum] -> 8 Ubiquitin [cytoplasm] + YDL024C_M9_misf_G6 [cytoplasm]

4026. YDL024C M9 ERAD sec Dsk2p Rad23p Png1p Uba1p complex
   YDL024C_M9_misf_G6 [cytoplasm] -> 22 N-acetyl-alpha-D-glucosamine 1-phosphate [cytoplasm] + 77 D-mannose [endoplasmic reticulum] + YDL024C_misfolding [cytoplasm]

4027. YDL024C_M8_COPII_common_ERGLA_Sec12p_Sar1p_Sec23p_Sec24p_Erv29p COPII formation
   YDL024C_M8_COP_coated [endoplasmic reticulum] -> YDL024C_M8_COP_coated [cytoplasm]

4028. YDL024C_M8_COPII_common_ERGLA_Ypt1p_Uso1p_bug1p_Bet3p_Bet5p_Trs20p_Trs23p_Trs31p_Trs33p COPII fusion
   H2O [cytoplasm] + GTP [cytoplasm] + YDL024C_M8_COP_coated [cytoplasm] -> H+ [cytoplasm] + phosphate [cytoplasm] + GDP [cytoplasm] + YDL024C_M8 [Golgi]

4029. YDL024C M8 GNG G4 mature CPYI Gga1p Gga2p Arf1p Apl4p Apl2p Apm1p Aps1p Chc1p Clc1p Pep12p Vps45p Vps5p Swa2p
   4 H2O [cytoplasm] + 4 GTP [cytoplasm] + YDL024C_M8_GNG_G4_mature [Golgi] -> 4 H+ [cytoplasm] + 4 phosphate [cytoplasm] + 4 GDP [cytoplasm] + YDL024C_M8_GNG_G4_mature_CPY_G1 [vacuole]

4030. YDL024C M8 GNG G4 mature CPYII Vps4p Vps27p Apl6p Aps3p Apm3p Apl5p Vam3p
   H2O [cytoplasm] + ATP [cytoplasm] + YDL024C_M8_GNG_G4_mature_CPY_G1 [vacuole] -> H+ [cytoplasm] + phosphate [cytoplasm] + ADP [cytoplasm] + YDL024C_folding [vacuole]

4031. r_2064_complex_formation
   YDL024C_folding [vacuole] -> r_2064_complex [cytoplasm]

4032. r_4216_fwd_complex_formation
   YDL024C_folding [vacuole] -> r_4216_fwd_complex [cytoplasm]

4033. r_4216_rvs_complex_formation
   YDL024C_folding [vacuole] -> r_4216_rvs_complex [cytoplasm]

4034. Importing YDL042C into n
   YDL042C_peptide [cytoplasm] -> YDL042C_peptide [nucleus]

4035. export YDL042C subunit from n
   YDL042C_subunit [nucleus] -> YDL042C_subunit [cytoplasm]

4036. YDL052C Signal peptidase
   H2O [cytoplasm] + YDL052C_translocate_3 [cytoplasm] -> YDL052C [endoplasmic reticulum] + YDL052C_sp [endoplasmic reticulum]

4037. YDL052C_export sp to cytosol
   YDL052C_sp [endoplasmic reticulum] -> YDL052C_sp [cytoplasm]

4038. YDL052C_ERADM_sec_Sbh1p_Sss1p_Ssh1p_Cdc48p_Ubx2p_Ufd1p_Npl4p_complex
   8 Ubiquitin_for_Transfer [cytoplasm] + YDL052C_misf_G5 [endoplasmic reticulum] -> 8 Ubiquitin [cytoplasm] + YDL052C_misf_G6 [cytoplasm]

4039. YDL052C_COPII_common_ERGLA_Sec12p_Sar1p_Sec23p_Sec24p_Erv29p COPII formation
   YDL052C_COP_coated [endoplasmic reticulum] -> YDL052C_COP_coated [cytoplasm]

4040. YDL052C_COPII_common_ERGLA_Ypt1p_Uso1p_bug1p_Bet3p_Bet5p_Trs20p_Trs23p_Trs31p_Trs33p COPII fusion
   H2O [cytoplasm] + GTP [cytoplasm] + YDL052C_COP_coated [cytoplasm] -> H+ [cytoplasm] + phosphate [cytoplasm] + GDP [cytoplasm] + YDL052C [Golgi]

4041. YDL052C mature GLER COPI formation Arf1p Gea1p Gea2p Rer1p Erd2p Cop1p Sec26p Sec27p Sec21p Ret2p Sec28p Ret3p
   2 H2O [cytoplasm] + 2 GTP [cytoplasm] + YDL052C_mature [Golgi] -> 2 H+ [cytoplasm] + 2 phosphate [cytoplasm] + 2 GDP [cytoplasm] + YDL052C_mature_COPI_G1 [cytoplasm]

4042. YDL052C mature GLER COPI uncoating and fission Rer1p Ret2p Cop1p Sec27p Sec21p Bet1p
   YDL052C_mature_COPI_G1 [cytoplasm] -> YDL052C_mature [endoplasmic reticulum]

4043. Importing YDL066W into m
   YDL066W_peptide [cytoplasm] -> YDL066W_peptide [mitochondrion]

4044. export YDL066W subunit from m
   YDL066W_subunit [mitochondrion] -> YDL066W_subunit [cytoplasm]

4045. Importing YDL067C into m
   YDL067C_peptide [cytoplasm] -> YDL067C_peptide [mitochondrion]

4046. export YDL067C subunit from m
   YDL067C_subunit [mitochondrion] -> YDL067C_subunit [cytoplasm]

4047. Importing YDL078C into p
   YDL078C_peptide [cytoplasm] -> YDL078C_peptide [peroxisome]

4048. export YDL078C subunit from p
   YDL078C_subunit [peroxisome] -> YDL078C_subunit [cytoplasm]

4049. Importing YDL080C into n
   YDL080C_peptide [cytoplasm] -> YDL080C_peptide [nucleus]

4050. export YDL080C subunit from n
   YDL080C_subunit [nucleus] -> YDL080C_subunit [cytoplasm]

4051. Importing YDL085W into m
   YDL085W_peptide [cytoplasm] -> YDL085W_peptide [mitochondrion]

4052. export YDL085W subunit from m
   YDL085W_subunit [mitochondrion] -> YDL085W_subunit [cytoplasm]

4053. YDL093W_Post_translation_PSTA_sec_BIP_NEFS_complex
   19 H2O [cytoplasm] + 19 ATP [cytoplasm] + YDL093W_translocate_3 [cytoplasm] -> 19 H+ [cytoplasm] + 19 phosphate [cytoplasm] + 19 ADP [cytoplasm] + YDL093W [endoplasmic reticulum]

4054. YDL093W M9 ERADM sec Sbh1p Sss1p Ssh1p Cdc48p Ubx2p Ufd1p Npl4p complex
   8 Ubiquitin_for_Transfer [cytoplasm] + YDL093W_M9_misf_G5 [endoplasmic reticulum] -> 8 Ubiquitin [cytoplasm] + YDL093W_M9_misf_G6 [cytoplasm]

4055. YDL093W M9 ERAD sec Dsk2p Rad23p Png1p Uba1p complex
   YDL093W_M9_misf_G6 [cytoplasm] -> 8 N-acetyl-alpha-D-glucosamine 1-phosphate [cytoplasm] + 28 D-mannose [endoplasmic reticulum] + YDL093W_misfolding [cytoplasm]

4056. YDL093W_M8_COPII_common_ERGLA_Sec12p_Sar1p_Sec23p_Sec24p_Erv29p COPII formation
   YDL093W_M8_COP_coated [endoplasmic reticulum] -> YDL093W_M8_COP_coated [cytoplasm]

4057. YDL093W_M8_COPII_common_ERGLA_Ypt1p_Uso1p_bug1p_Bet3p_Bet5p_Trs20p_Trs23p_Trs31p_Trs33p COPII fusion
   H2O [cytoplasm] + GTP [cytoplasm] + YDL093W_M8_COP_coated [cytoplasm] -> H+ [cytoplasm] + phosphate [cytoplasm] + GDP [cytoplasm] + YDL093W_M8 [Golgi]

4058. YDL093W M8 GNG G4 mature GLER COPI formation Arf1p Gea1p Gea2p Rer1p Erd2p Cop1p Sec26p Sec27p Sec21p Ret2p Sec28p Ret3p
   2 H2O [cytoplasm] + 2 GTP [cytoplasm] + YDL093W_M8_GNG_G4_mature [Golgi] -> 2 H+ [cytoplasm] + 2 phosphate [cytoplasm] + 2 GDP [cytoplasm] + YDL093W_M8_GNG_G4_mature_COPI_G1 [cytoplasm]

4059. YDL093W M8 GNG G4 mature GLER COPI uncoating and fission Rer1p Ret2p Cop1p Sec27p Sec21p Bet1p
   YDL093W_M8_GNG_G4_mature_COPI_G1 [cytoplasm] -> YDL093W_mature [endoplasmic reticulum]

4060. YDL093W_M8_GNG_G4_mature_GLER3_final demand
   YDL093W_mature [endoplasmic reticulum] -> YDL093W_folding [endoplasmic reticulum membrane]

4061. r_0362_2_complex_formation
   YDL093W_folding [endoplasmic reticulum membrane] -> r_0362_2_complex [cytoplasm]

4062. YDL095W_Post_translation_PSTA_sec_BIP_NEFS_complex
   20 H2O [cytoplasm] + 20 ATP [cytoplasm] + YDL095W_translocate_3 [cytoplasm] -> 20 H+ [cytoplasm] + 20 phosphate [cytoplasm] + 20 ADP [cytoplasm] + YDL095W [endoplasmic reticulum]

4063. YDL095W M9 ERADM sec Sbh1p Sss1p Ssh1p Cdc48p Ubx2p Ufd1p Npl4p complex
   8 Ubiquitin_for_Transfer [cytoplasm] + YDL095W_M9_misf_G5 [endoplasmic reticulum] -> 8 Ubiquitin [cytoplasm] + YDL095W_M9_misf_G6 [cytoplasm]

4064. YDL095W M9 ERAD sec Dsk2p Rad23p Png1p Uba1p complex
   YDL095W_M9_misf_G6 [cytoplasm] -> 6 N-acetyl-alpha-D-glucosamine 1-phosphate [cytoplasm] + 21 D-mannose [endoplasmic reticulum] + YDL095W_misfolding [cytoplasm]

4065. YDL095W_M8_COPII_common_ERGLA_Sec12p_Sar1p_Sec23p_Sec24p_Erv29p COPII formation
   YDL095W_M8_COP_coated [endoplasmic reticulum] -> YDL095W_M8_COP_coated [cytoplasm]

4066. YDL095W_M8_COPII_common_ERGLA_Ypt1p_Uso1p_bug1p_Bet3p_Bet5p_Trs20p_Trs23p_Trs31p_Trs33p COPII fusion
   H2O [cytoplasm] + GTP [cytoplasm] + YDL095W_M8_COP_coated [cytoplasm] -> H+ [cytoplasm] + phosphate [cytoplasm] + GDP [cytoplasm] + YDL095W_M8 [Golgi]

4067. YDL095W M8 GNG G4 mature GLER COPI formation Arf1p Gea1p Gea2p Rer1p Erd2p Cop1p Sec26p Sec27p Sec21p Ret2p Sec28p Ret3p
   2 H2O [cytoplasm] + 2 GTP [cytoplasm] + YDL095W_M8_GNG_G4_mature [Golgi] -> 2 H+ [cytoplasm] + 2 phosphate [cytoplasm] + 2 GDP [cytoplasm] + YDL095W_M8_GNG_G4_mature_COPI_G1 [cytoplasm]

4068. YDL095W M8 GNG G4 mature GLER COPI uncoating and fission Rer1p Ret2p Cop1p Sec27p Sec21p Bet1p
   YDL095W_M8_GNG_G4_mature_COPI_G1 [cytoplasm] -> YDL095W_mature [endoplasmic reticulum]

4069. YDL095W_M8_GNG_G4_mature_GLER3_final demand
   YDL095W_mature [endoplasmic reticulum] -> YDL095W_folding [endoplasmic reticulum membrane]

4070. Importing YDL120W into m
   YDL120W_peptide [cytoplasm] -> YDL120W_peptide [mitochondrion]

4071. export YDL120W subunit from m
   YDL120W_subunit [mitochondrion] -> YDL120W_subunit [cytoplasm]

4072. Importing YDL131W into m
   YDL131W_peptide [cytoplasm] -> YDL131W_peptide [mitochondrion]

4073. export YDL131W subunit from m
   YDL131W_subunit [mitochondrion] -> YDL131W_subunit [cytoplasm]

4074. Importing YDL142C into m
   YDL142C_peptide [cytoplasm] -> YDL142C_peptide [mitochondrion]

4075. export YDL142C subunit from m
   YDL142C_subunit [mitochondrion] -> YDL142C_subunit [cytoplasm]

4076. Importing YDL171C into m
   YDL171C_peptide [cytoplasm] -> YDL171C_peptide [mitochondrion]

4077. export YDL171C subunit from m
   YDL171C_subunit [mitochondrion] -> YDL171C_subunit [cytoplasm]

4078. Importing YDL174C into m
   YDL174C_peptide [cytoplasm] -> YDL174C_peptide [mitochondrion]

4079. export YDL174C subunit from m
   YDL174C_subunit [mitochondrion] -> YDL174C_subunit [cytoplasm]

4080. Importing YDL178W into m
   YDL178W_peptide [cytoplasm] -> YDL178W_peptide [mitochondrion]

4081. export YDL178W subunit from m
   YDL178W_subunit [mitochondrion] -> YDL178W_subunit [cytoplasm]

4082. Importing YDL198C into m
   YDL198C_peptide [cytoplasm] -> YDL198C_peptide [mitochondrion]

4083. export YDL198C subunit from m
   YDL198C_subunit [mitochondrion] -> YDL198C_subunit [cytoplasm]

4084. Importing YDL205C into n
   YDL205C_peptide [cytoplasm] -> YDL205C_peptide [nucleus]

4085. export YDL205C subunit from n
   YDL205C_subunit [nucleus] -> YDL205C_subunit [cytoplasm]

4086. YDL210W_Post_translation_PSTA_sec_BIP_NEFS_complex
   14 H2O [cytoplasm] + 14 ATP [cytoplasm] + YDL210W_translocate_3 [cytoplasm] -> 14 H+ [cytoplasm] + 14 phosphate [cytoplasm] + 14 ADP [cytoplasm] + YDL210W [endoplasmic reticulum]

4087. YDL210W_Survaliancecplx formation of misfoled protein_Yos9p_Hrd1p_Hrd3p
   8 Ubiquitin_for_Transfer [cytoplasm] + YDL210W_misf_G5 [endoplasmic reticulum] -> 8 Ubiquitin [cytoplasm] + YDL210W_misf_G6 [cytoplasm]

4088. YDL210W_COPII_common_ERGLA_Sec12p_Sar1p_Sec23p_Sec24p_Erv29p COPII formation
   YDL210W_COP_coated [endoplasmic reticulum] -> YDL210W_COP_coated [cytoplasm]

4089. YDL210W_COPII_common_ERGLA_Ypt1p_Uso1p_bug1p_Bet3p_Bet5p_Trs20p_Trs23p_Trs31p_Trs33p COPII fusion
   H2O [cytoplasm] + GTP [cytoplasm] + YDL210W_COP_coated [cytoplasm] -> H+ [cytoplasm] + phosphate [cytoplasm] + GDP [cytoplasm] + YDL210W [Golgi]

4090. YDL210W_mature_Direct vacuol transit pathway_Apl6p_Aps3p_Apm3p_Apl5p_Vam3p_Clc1p_Chc1p_Arf1p_Swa2p_Vps1p
   4 H2O [cytoplasm] + 4 GTP [cytoplasm] + YDL210W_mature [Golgi] -> 4 H+ [cytoplasm] + 4 phosphate [cytoplasm] + 4 GDP [cytoplasm] + YDL210W_folding [vacuolar membrane]

4091. r_1101_1_complex_formation
   YDL210W_folding [vacuolar membrane] -> r_1101_1_complex [cytoplasm]

4092. r_1102_complex_formation
   YDL210W_folding [vacuolar membrane] -> r_1102_complex [cytoplasm]

4093. Importing YDL215C into m
   YDL215C_peptide [cytoplasm] -> YDL215C_peptide [mitochondrion]

4094. export YDL215C subunit from m
   YDL215C_subunit [mitochondrion] -> YDL215C_subunit [cytoplasm]

4095. Importing YDL236W into n
   YDL236W_peptide [cytoplasm] -> YDL236W_peptide [nucleus]

4096. export YDL236W subunit from n
   YDL236W_subunit [nucleus] -> YDL236W_subunit [cytoplasm]

4097. YDL245C_Post_translation_PSTA_sec_BIP_NEFS_complex
   14 H2O [cytoplasm] + 14 ATP [cytoplasm] + YDL245C_translocate_3 [cytoplasm] -> 14 H+ [cytoplasm] + 14 phosphate [cytoplasm] + 14 ADP [cytoplasm] + YDL245C [endoplasmic reticulum]

4098. YDL245C_Survaliancecplx formation of misfoled protein_Yos9p_Hrd1p_Hrd3p
   8 Ubiquitin_for_Transfer [cytoplasm] + YDL245C_misf_G5 [endoplasmic reticulum] -> 8 Ubiquitin [cytoplasm] + YDL245C_misf_G6 [cytoplasm]

4099. YDL245C_COPII_common_ERGLA_Sec12p_Sar1p_Sec23p_Sec24p_Erv29p COPII formation
   YDL245C_COP_coated [endoplasmic reticulum] -> YDL245C_COP_coated [cytoplasm]

4100. YDL245C_COPII_common_ERGLA_Ypt1p_Uso1p_bug1p_Bet3p_Bet5p_Trs20p_Trs23p_Trs31p_Trs33p COPII fusion
   H2O [cytoplasm] + GTP [cytoplasm] + YDL245C_COP_coated [cytoplasm] -> H+ [cytoplasm] + phosphate [cytoplasm] + GDP [cytoplasm] + YDL245C [Golgi]

4101. YDL245C mature LDSV Arf1p Sec3p Sec5p Sec6p Sec8p Sec10p Sec15p Exo70p Exo84p Sec4p Chc1p Clc1p
   H2O [cytoplasm] + GTP [cytoplasm] + YDL245C_mature [Golgi] -> H+ [cytoplasm] + phosphate [cytoplasm] + GDP [cytoplasm] + YDL245C_folding [cell envelope]

4102. r_1134_1_complex_formation
   YDL245C_folding [cell envelope] -> r_1134_1_complex [cytoplasm]

4103. r_1139_1_complex_formation
   YDL245C_folding [cell envelope] -> r_1139_1_complex [cytoplasm]

4104. r_1166_1_complex_formation
   YDL245C_folding [cell envelope] -> r_1166_1_complex [cytoplasm]

4105. r_1717_1_fwd_complex_formation
   YDL245C_folding [cell envelope] -> r_1717_1_fwd_complex [cytoplasm]

4106. r_1717_1_rvs_complex_formation
   YDL245C_folding [cell envelope] -> r_1717_1_rvs_complex [cytoplasm]

4107. r_1908_1_fwd_complex_formation
   YDL245C_folding [cell envelope] -> r_1908_1_fwd_complex [cytoplasm]

4108. r_1908_1_rvs_complex_formation
   YDL245C_folding [cell envelope] -> r_1908_1_rvs_complex [cytoplasm]

4109. r_1910_1_fwd_complex_formation
   YDL245C_folding [cell envelope] -> r_1910_1_fwd_complex [cytoplasm]

4110. r_1910_1_rvs_complex_formation
   YDL245C_folding [cell envelope] -> r_1910_1_rvs_complex [cytoplasm]

4111. r_2105_1_fwd_complex_formation
   YDL245C_folding [cell envelope] -> r_2105_1_fwd_complex [cytoplasm]

4112. r_2105_1_rvs_complex_formation
   YDL245C_folding [cell envelope] -> r_2105_1_rvs_complex [cytoplasm]

4113. r_4395_1_fwd_complex_formation
   YDL245C_folding [cell envelope] -> r_4395_1_fwd_complex [cytoplasm]

4114. r_4395_1_rvs_complex_formation
   YDL245C_folding [cell envelope] -> r_4395_1_rvs_complex [cytoplasm]

4115. YDL247W_Post_translation_PSTA_sec_BIP_NEFS_complex
   15 H2O [cytoplasm] + 15 ATP [cytoplasm] + YDL247W_translocate_3 [cytoplasm] -> 15 H+ [cytoplasm] + 15 phosphate [cytoplasm] + 15 ADP [cytoplasm] + YDL247W [endoplasmic reticulum]

4116. YDL247W_Survaliancecplx formation of misfoled protein_Yos9p_Hrd1p_Hrd3p
   8 Ubiquitin_for_Transfer [cytoplasm] + YDL247W_misf_G5 [endoplasmic reticulum] -> 8 Ubiquitin [cytoplasm] + YDL247W_misf_G6 [cytoplasm]

4117. YDL247W_COPII_common_ERGLA_Sec12p_Sar1p_Sec23p_Sec24p_Erv29p COPII formation
   YDL247W_COP_coated [endoplasmic reticulum] -> YDL247W_COP_coated [cytoplasm]

4118. YDL247W_COPII_common_ERGLA_Ypt1p_Uso1p_bug1p_Bet3p_Bet5p_Trs20p_Trs23p_Trs31p_Trs33p COPII fusion
   H2O [cytoplasm] + GTP [cytoplasm] + YDL247W_COP_coated [cytoplasm] -> H+ [cytoplasm] + phosphate [cytoplasm] + GDP [cytoplasm] + YDL247W [Golgi]

4119. YDL247W mature LDSV Arf1p Sec3p Sec5p Sec6p Sec8p Sec10p Sec15p Exo70p Exo84p Sec4p Chc1p Clc1p
   H2O [cytoplasm] + GTP [cytoplasm] + YDL247W_mature [Golgi] -> H+ [cytoplasm] + phosphate [cytoplasm] + GDP [cytoplasm] + YDL247W_folding [cell envelope]